One subsystem of SRR9205640.asm1 (Gibbons-Lab/2021_microbiome_course_data), a genome-scale metabolic model of an organism or community that the file does not name: 7 reactions and 7 genes.
The model file names no subsystems; reactions are grouped by the subsystem or pathway that their identifiers have in BiGG, VMH, KEGG or MetaCyc, so a group may be only a fragment of its pathway.

- ATP + CoA + Hexadecanoate (n-C16:0) -> AMP + Palmitoyl-CoA (n-C16:0CoA) + Diphosphate in the cytosol. Fatty acid  CoA ligase  hexadecanoate (EC 6.2.1.3), encoded by k141_15_51 or k141_16_125 or k141_17_114 or k141_41_77 or k141_4_16 or k141_5_28 or k141_8_77. Rhea 30751, 30752; KEGG R01280; MetaNetX MNXR99153.
- ATP + CoA + Hexadecenoate (n-C16:1) -> AMP + Hexadecenoyl-CoA (n-C16:1CoA) + Diphosphate in the cytosol. Fatty acid  CoA ligase  hexadecenoate, encoded by k141_15_51 or k141_16_125 or k141_17_114 or k141_41_77 or k141_4_16 or k141_5_28 or k141_8_77. MetaNetX MNXR99156.
- ATP + CoA + Octadecanoate (n-C18:0) -> AMP + Diphosphate + Stearoyl-CoA (n-C18:0CoA) in the cytosol. Fatty acid  CoA ligase  octadecanoate (EC 6.2.1.3), encoded by k141_15_51 or k141_16_125 or k141_41_77 or k141_4_16 or k141_5_28 or k141_8_77. Rhea 33615, 33616; MetaNetX MNXR99164.
- ATP + CoA + Octadecenoate (n-C18:1) -> AMP + Octadecenoyl-CoA (n-C18:1CoA) + Diphosphate in the cytosol. Fatty acid  CoA ligase  octadecenoate, encoded by k141_15_51 or k141_16_125 or k141_17_114 or k141_41_77 or k141_4_16 or k141_5_28 or k141_8_77. MetaNetX MNXR99168.
- ATP + CoA + Vaccenic acid -> AMP + Diphosphate + Vaccenyl coenzyme A in the cytosol. Fatty-acid--CoA ligase, encoded by k141_15_51 or k141_16_125 or k141_4_16. MetaNetX MNXR99170.
- ATP + CoA + Linoleic acid (all cis C18:2) n-6 -> AMP + Linoleic coenzyme A + Diphosphate in the cytosol. Linoleic acid:CoA ligase (AMP-forming) (EC 6.2.1.3), encoded by k141_15_51 or k141_16_125 or k141_41_77 or k141_4_16 or k141_5_28 or k141_8_77. Rhea 33651, 33652; MetaNetX MNXR99175.
- ATP + CoA + Octanoate (n-C8:0) -> AMP + Octanoyl-CoA (n-C8:0CoA) + Diphosphate in the cytosol. Fatty-acid--CoA ligase (octanoate) (EC 6.2.1.3), encoded by k141_15_51 or k141_16_125 or k141_41_77 or k141_4_16 or k141_5_28 or k141_8_77. Rhea 33631, 33632; MetaNetX MNXR99205.

Genes: k141_15_51, k141_16_125, k141_17_114, k141_41_77, k141_4_16, k141_5_28, k141_8_77

Subsystem: Fatty acid activation